AGORA2 Escherichia coli DEC10D: Sulfur metabolism
Organism: Escherichia coli DEC10D
14 reactions and 22 genes.

1. S-Alkyl-L-cysteine S-oxide alkyl-sulfenate-lyase (ACOASL)
   S-Alkyl-L-cysteine S-oxide <-> 2-aminoacrylic acid + Alkyl sulfenate  (cytosol)
   Genes: BE96_RS19755 or WP_001341873.1

2. Adenosine phosphosulfate reductase (Menaquinol) (APSRmq), EC 1.8.4.8
   Menaquinol 8 + Phosphoadenosine phosphosulfate -> 2 H+ + Menaquinone 8 + adenosine 3,5-bismonophosphate(4-) + Sulfite  (cytosol)
   Genes: 868183.3.3626_12.peg

3. sulfite reductase (NADPH2) (SULRi), EC 1.8.1.2
   5 H+ + 3 NADPH + Sulfite -> 3 H2O + Hydrogen sulfide + 3 NADP+  (cytosol)
   Genes: 868183.3.3627_14.peg or 868183.3.3628_15.peg or 868183.3.3629_15.peg

4. Thiosulfate thiol sulfurtransferase (TSULST)
   2 Reduced glutathione + thiosulfate(2-) <-> Oxidized glutathione + Hydrogen sulfide + Sulfite  (cytosol)
   Genes: WP_000144575.1

5. Thiosulfate Sulfurtransferase (THSFST), EC 2.8.1.1
   hydrogen cyanide + thiosulfate(2-) <-> H+ + Sulfite + thiocyanate  (cytosol)
   Genes: BE96_RS24095

6. thiol-containing-reductant:hydroperoxide oxidoreductase (H2O2OR)
   2 Aryl thiol + Hydroperoxide <-> H2O + alcohol + Oxidized thiol-containing reductant (R-S-S-R)  (cytosol)
   Genes: WP_001068682.1

7. 2-mercaptoethanesulfonate,acetoacetate:NADP+ oxidoreductase (MESAAOR)
   Acetoacetate + Coenzyme M + NADP+ <-> CO2 + NADPH + 2-(2-Oxopropylthio)ethanesulfonate  (cytosol)
   Genes: WP_000537421.1

8. S-Methyl-3-phospho-1-thio-D-glycerate phosphohydrolase (MPTGPH)
   H2O + S-Methyl-3-phospho-1-thio-D-glycerate <-> H+ + S-Methyl-1-thio-D-glycerate + phosphate  (cytosol)
   Genes: WP_001031729.1 or BE96_RS24295

9. Sulfoacetaldehyde acetyltransferase (SACALDACT), EC 2.3.3.15
   phosphate + Sulfoacetaldehyde -> Acetyl phosphate + H+ + Sulfite  (cytosol)
   Genes: BE96_RS01915 or WP_001285925.1

10. Sulfate adenyltransferase (SADT2), EC 2.7.7.4
   ATP + GTP + H2O + sulfate -> 5-adenylyl sulfate(2-) + GDP + phosphate + Diphosphate  (cytosol)
   Genes: (BE96_RS18070 or WP_000372108.1) and BE96_RS18065

11. Taurine dioxygenase (TAUDO), EC 1.14.11.17
   2-Oxoglutarate + O2 + Taurine -> Aminoacetaldehyde + CO2 + H+ + Sulfite + Succinate  (cytosol)
   Genes: BE96_RS02070

12. FMN-dependent monooxygenase taurine (TFMO2)
   Reduced FMN + O2 + Taurine -> Aminoacetaldehyde + FMN + H2O + H+ + Sulfite  (cytosol)
   Genes: BE96_RS05720 or WP_000055996.1

13. AMP,sulfite:thioredoxin-disulfide oxidoreductase(adenosine-5-phosphosulfate-forming) (PAAMOR), EC 1.8.4.10
   H2O + Phosphoadenosine phosphosulfate + Reduced thioredoxin -> AMP + 2 H+ + phosphate + Sulfite + Oxidized thioredoxin  (cytosol)
   Genes: BE96_RS18125 and unknown gene

14. Thioredoxin reductase (EC 1.8.1.9) (TRDRr)
   H+ + NADPH + Oxidized thioredoxin <-> NADP+ + Reduced thioredoxin  (cytosol)
   Genes: BE96_RS05470

Genes: BE96_RS19755, WP_001341873.1, 868183.3.3626_12.peg, WP_001068682.1, WP_000537421.1, WP_001031729.1, BE96_RS24295, BE96_RS18125, BE96_RS01915, WP_001285925.1, BE96_RS18070, WP_000372108.1, BE96_RS18065, 868183.3.3627_14.peg, 868183.3.3628_15.peg, 868183.3.3629_15.peg, BE96_RS02070, BE96_RS05720, WP_000055996.1, BE96_RS24095, BE96_RS05470, WP_000144575.1